Fatty acid synthesis in an organism or community that the file does not name
Subsystem of SRR9206366.asm1 (Gibbons-Lab/2021_microbiome_course_data), a genome-scale metabolic model of an organism or community that the file does not name. It holds 4 reactions and 6 genes.
The model file names no subsystems; reactions are grouped by the subsystem or pathway that their identifiers have in BiGG, VMH, KEGG or MetaCyc, so a group may be only a fragment of its pathway.

1. Fatty acid biosynthesis (n-C14:1) (FASC141ACP)
   Dodecanoyl-ACP (n-C12:0ACP) + 2 H+ + Malonyl-[acyl-carrier protein] + NADPH → Acyl carrier protein + CO2 + H2O + NADP+ + Cis-tetradec-7-enoyl-[acyl-carrier protein] (n-C14:1)  (cytosol)
   Genes: (k141_10_8 and k141_24_13 and k141_43_2) or (k141_10_8 and k141_24_13 and k141_43_2 and k141_54_57)
   MetaNetX MNXR99417

2. B-ketoacyl synthetase (octadecanoate) (KAS13), EC 2.3.1.41
   Acetyl-CoA + 23 H+ + 8 Malonyl CoA + 16 NADPH → 8 CO2 + 9 CoA + 7 H2O + 16 NADP+ + Octadecanoate (n-C18:0)  (cytosol)
   Genes: (k141_10_8 and k141_38_16 and k141_43_2 and k141_54_57) or (k141_10_8 and k141_38_16 and k141_43_2 and k141_50_402 and k141_54_57)
   MetaNetX MNXR100911

3. B-ketoacyl synthetase (n-C18:1) (KAS17)
   Acetyl-CoA + 22 H+ + 8 Malonyl CoA + 15 NADPH → 8 CO2 + 9 CoA + 7 H2O + 15 NADP+ + Octadecenoate (n-C18:1)  (cytosol)
   Genes: (k141_10_8 and k141_38_16 and k141_43_2 and k141_54_57) or (k141_10_8 and k141_38_16 and k141_43_2 and k141_50_402 and k141_54_57)
   MetaNetX MNXR100915

4. B-ketoacyl synthetase (n-C16:1) (KAS7)
   Acetyl-CoA + 19 H+ + 7 Malonyl CoA + 13 NADPH → 7 CO2 + 8 CoA + 6 H2O + Hexadecenoate (n-C16:1) + 13 NADP+  (cytosol)
   Genes: (k141_10_8 and k141_38_16 and k141_43_2 and k141_54_57) or (k141_10_8 and k141_38_16 and k141_43_2 and k141_50_402 and k141_54_57)
   MetaNetX MNXR100923

Genes: k141_10_8, k141_24_13, k141_43_2, k141_54_57, k141_38_16, k141_50_402